A KEGG organism pathway
Organism: Burkholderia mallei 6 (Prokaryotes > Bacteria > Betaproteobacteria > Burkholderia)
Projected from a reference pathway through KEGG orthologs, so not all of it need apply to this organism.

Genes
  DM78_2787: 5-formyltetrahydrofolate cyclo-ligase [K01934; EC 6.3.3.2]
  DM78_1082: dihydrofolate reductase family protein [K00287; EC 1.5.1.3]
  DM78_2643: beta-eliminating lyase family protein [K00600; EC 2.1.2.1]
  glyA2 (DM78_3530): serine hydroxymethyltransferase 2 [K00600; EC 2.1.2.1]
  thyA (DM78_1088): thymidylate synthase [K00560; EC 2.1.1.45]
  metH (DM78_2892): methionine synthase [K00548; EC 2.1.1.13]
  DM78_2893: homocysteine S-methyltransferase family protein [K00548; EC 2.1.1.13]

The pathway described above: Folate transport and metabolism - Burkholderia mallei 6
KEGG pathway bmae04981
Class: Organismal Systems > Digestive system
